One subsystem of iMS837_modified (MSBIDynamics/SE7942_beta_hydroxyaspartate_GEM), a genome-scale metabolic model of Synechococcus elongatus PCC 7942 = FACHB-805: 3 reactions and 6 genes.
The model file names no subsystems; reactions are grouped by the subsystem or pathway that their identifiers have in BiGG, VMH, KEGG or MetaCyc, so a group may be only a fragment of its pathway.

- 4-Hydroxybenzoate + all-trans-Nonaprenyl diphosphate → 3-Nonaprenyl-4-hydroxybenzoate + Diphosphate in the cytosol. Hydroxybenzoate nonaprenyltransferase, encoded by Synpcc7942_1964.
- 3-Nonaprenyl-4-hydroxybenzoate + S-Adenosyl-L-methionine + H2O + NAD+ → 2-Methyl-6-solanyl-1,4-benzoquinol + S-Adenosyl-L-homocysteine + CO2 + H+ + NADH in the cytosol. Nonaprenyl-hydroxybenzoate decarboxylase, encoded by Synpcc7942_2588 and Synpcc7942_2055 and Synpcc7942_1910 and Synpcc7942_0135.
- 2-Methyl-6-solanyl-1,4-benzoquinol + S-Adenosyl-L-methionine → S-Adenosyl-L-homocysteine + H+ + Plastoquinol-9 in the cytosol. S-adenosyl-L-methionine:2-methyl-6-solanyl-1,4-benzoquinol C3  methyltransferase, encoded by Synpcc7942_0596.

Genes: Synpcc7942_0596, Synpcc7942_1964, Synpcc7942_2588, Synpcc7942_2055, Synpcc7942_1910, Synpcc7942_0135

Subsystem: Plastoquinol biosynthesis